One subsystem of fwgem Ectocarpus sp6 SP, a genome-scale metabolic model of Ectocarpus: 11 reactions and 48 genes.

reaction | equation | compartment | EC | gene rule | PMID
1,6-Diphosphofructose aldolase | β-D-fructofuranose 1,6-bisphosphate <=> D-glyceraldehyde 3-phosphate + glycerone phosphate | cytosol | - | (Ecto_sp6_S_contig39_11072_1) or (Ecto_sp6_S_contig64_15276_1) or (Ecto_sp6_S_contig9_18157_1) or (Ecto_sp6_S_contig27_8200_1) or (Ecto_sp6_S_contig23_7218_1) or (Ecto_sp6_S_contig10_429_1) or (Ecto_sp6_S_contig104_961_1) or (Ecto_sp6_S_contig41_11887_1) or (Ecto_sp6_S_contig115_1728_1) | -
D-Glyceraldehyde-3-phosphate ketol-isomerase | D-glyceraldehyde 3-phosphate <=> glycerone phosphate | cytosol | - | (Ecto_sp6_S_contig413_12010_1 and Ecto_sp6_S_contig5_13169_1) or (Ecto_sp6_S_contig43_12181_1) or (Ecto_sp6_S_contig71_16279_1) or (Ecto_sp6_S_contig5_13169_1) or (Ecto_sp6_S_contig413_12010_1) | -
Sedoheptulose-7-phosphate:D-glyceraldehyde-3-phosphate | D-sedoheptulose 7-phosphate + D-glyceraldehyde 3-phosphate <=> D-ribose 5-phosphate + D-xylulose 5-phosphate | cytosol | - | (Ecto_sp6_S_contig10_651_1) or (Ecto_sp6_S_contig10_638_1) or (Ecto_sp6_S_contig4_11468_1) | -
D-Ribose-5-phosphate ketol-isomerase | D-ribose 5-phosphate <=> D-ribulose 5-phosphate | cytosol | - | (Ecto_sp6_S_contig100_696_1) or (Ecto_sp6_S_contig65_15435_1) or (Ecto_sp6_S_contig16_4586_1) | -
D-Ribulose-5-phosphate 3-epimerase | D-ribulose 5-phosphate <=> D-xylulose 5-phosphate | cytosol | - | (Ecto_sp6_S_contig137_3301_1) or (Ecto_sp6_S_contig3_9110_1) | -
D-Fructose 6-phosphate:D-glyceraldehyde-3-phosphate glycolaldehyde transferase | D-erythrose 4-phosphate + D-xylulose 5-phosphate <=> β-D-fructofuranose 6-phosphate + D-glyceraldehyde 3-phosphate | cytosol | - | (Ecto_sp6_S_contig4_11468_1) or (Ecto_sp6_S_contig10_651_1) or (Ecto_sp6_S_contig10_638_1) | -
Sedoheptulose-7-phosphate:D-glyceraldehyde-3-phosphate | D-sedoheptulose 7-phosphate + D-glyceraldehyde 3-phosphate <=> β-D-fructofuranose 6-phosphate + D-erythrose 4-phosphate | cytosol | - | (Ecto_sp6_S_contig33_10001_1) or (Ecto_sp6_S_contig170_4991_1) | -
D-Glyceraldehyde-3-phosphate:NAD+ oxidoreductase(phosphorylating) | D-glyceraldehyde 3-phosphate + phosphate + NAD+ <=> H+ + 3-phospho-D-glyceroyl phosphate + NADH | cytosol | - | (Ecto_sp6_S_contig95_18599_1) or (Ecto_sp6_S_contig62_15058_1) or (Ecto_sp6_S_contig12_2167_1) or (Ecto_sp6_S_contig136_3276_1) or (Ecto_sp6_S_contig65_15366_1) or (Ecto_sp6_S_contig71_16279_1) or (Ecto_sp6_S_contig413_12010_1 and Ecto_sp6_S_contig5_13169_1) or (Ecto_sp6_S_contig136_3276_1 and Ecto_sp6_S_contig95_18599_1) | -
ATP:3-phospho-D-glycerate 1-phosphotransferase | 3-phospho-D-glycerate + ATP <=> 3-phospho-D-glyceroyl phosphate + ADP | cytosol | - | (Ecto_sp6_S_contig85_17681_1) or (Ecto_sp6_S_contig39_11115_1) or (Ecto_sp6_S_contig3_8855_1 and Ecto_sp6_S_contig263_8068_1) or (Ecto_sp6_S_contig9_18250_1) or (Ecto_sp6_S_contig7_16045_1) or (Ecto_sp6_S_contig88_17866_1) or (Ecto_sp6_S_contig21_6532_1) or (Ecto_sp6_S_contig46_12717_1) or (Ecto_sp6_S_contig7_16045_1 and Ecto_sp6_S_contig46_12717_1) or (Ecto_sp6_S_contig20_6304_1 and Ecto_sp6_S_contig20_6305_1) or (Ecto_sp6_S_contig88_17865_1) | -
D-fructose 1,6-diphosphatase | β-D-fructofuranose 1,6-bisphosphate + H2O => β-D-fructofuranose 6-phosphate + phosphate | cytosol | - | (Ecto_sp6_S_contig118_1871_1) or (Ecto_sp6_S_contig45_12550_1) or (Ecto_sp6_S_contig12_2195_1) or (Ecto_sp6_S_contig1_288_1) or (Ecto_sp6_S_contig32_9644_1) or (Ecto_sp6_S_contig121_2301_1) | -
ATP:glycerone phosphotransferase | dihydroxyacetone + ATP => H+ + glycerone phosphate + ADP | cytosol | - | Ecto_sp6_S_contig63_15165_1 and Ecto_sp6_S_contig63_15166_1 | -

Subsystem: formaldehyde assimilation III (dihydroxyacetone cycle)